# Monobactam biosynthesis - Streptococcus suis SC070731 (serotype 2)
KEGG pathway ssus00261
Organism: Streptococcus suis SC070731 (serotype 2) (Prokaryotes > Bacteria > Bacilli > Streptococcus)
Projected from a reference pathway through KEGG orthologs, so not all of it need apply to this organism.
Class: Metabolism > Biosynthesis of other secondary metabolites

Reactions
L-Aspartate => 4-Phospho-L-aspartate. ATP + L-Aspartate <=> ADP + 4-Phospho-L-aspartate (R00480, EC 2.7.2.4). Catalysed by aspartate kinase: NJAUSS_1670.
Pyruvate + L-Aspartate 4-semialdehyde => (2S,4S)-4-Hydroxy-2,3,4,5-tetrahydrodipicolinate. L-Aspartate 4-semialdehyde + Pyruvate <=> (2S,4S)-4-Hydroxy-2,3,4,5-tetrahydrodipicolinate + H2O (R10147, EC 4.3.3.7). Catalysed by 4-hydroxy-tetrahydrodipicolinate synthase: NJAUSS_0771.
(2S,4S)-4-Hydroxy-2,3,4,5-tetrahydrodipicolinate => 2,3,4,5-Tetrahydrodipicolinate. 2,3,4,5-Tetrahydrodipicolinate + NAD+ + H2O <=> (2S,4S)-4-Hydroxy-2,3,4,5-tetrahydrodipicolinate + NADH + H+ (R04198, EC 1.17.1.8). Catalysed by 4-hydroxy-tetrahydrodipicolinate reductase: NJAUSS_0867.
(2S,4S)-4-Hydroxy-2,3,4,5-tetrahydrodipicolinate => 2,3,4,5-Tetrahydrodipicolinate. 2,3,4,5-Tetrahydrodipicolinate + NADP+ + H2O <=> (2S,4S)-4-Hydroxy-2,3,4,5-tetrahydrodipicolinate + NADPH + H+ (R04199, EC 1.17.1.8). Catalysed by 4-hydroxy-tetrahydrodipicolinate reductase: NJAUSS_0867.

Other genes on the map
NJAUSS_0770: aspartate-semialdehyde dehydrogenase [K00133; EC 1.2.1.11]
